Generated from the BioCyc Pathway/Genome Database Methylococcus capsulatus Bath (xinlia/BuildGEM): L-alanine degradation II (to D-lactate)
Organism: an organism or community that the file does not name
3 reactions and 8 genes.
The model file names no subsystems; reactions are grouped by the subsystem or pathway that their identifiers have in BiGG, VMH, KEGG or MetaCyc, so a group may be only a fragment of its pathway.

- L-alanine + 2-oxoglutarate <=> pyruvate + L-glutamate in the CCO-CYTOSOL. L-Alanine:2-oxoglutarate aminotransferase (EC 2.6.1.2), encoded by MCA2202 or MCA1406 or MCA0563.
- L-glutamate + H2O + NAD+ => 2-oxoglutarate + ammonium + NADH + H+ in the CCO-CYTOSOL. L-Glutamate:NAD+ oxidoreductase (deaminating) (EC 1.4.1.2), encoded by MCA2202 or MCA2040 or MCA2039 or MCA1030 or MCA1684.
- pyruvate + NADH + H+ => (R)-lactate + NAD+ in the CCO-CYTOSOL. (R)-Lactate:NAD+ oxidoreductase (EC 1.1.1.28), encoded by MCA0182.

Genes: MCA2202, MCA1406, MCA0563, MCA0182, MCA2040, MCA2039, MCA1030, MCA1684